Transport, Outer Membrane Porin in an organism or community that the file does not name
Subsystem of metebolic_model_Methylocystis_parvus (xinlia/BuildGEM), a genome-scale metabolic model of an organism or community that the file does not name. It holds 3 reactions and 4 genes.
The model file names no subsystems; reactions are grouped by the subsystem or pathway that their identifiers have in BiGG, VMH, KEGG or MetaCyc, so a group may be only a fragment of its pathway.

- L-Proline [cytosol] ⇌ L-Proline [extracellular space]. L-proline transport via diffusion (extracellular to periplasm), encoded by O5O_RS0119495.
- Cl- [cytosol] ⇌ Cl- [extracellular space]. chloride (Cl-1) transport via diffusion (extracellular to periplasm), encoded by (O5O_RS26395 and O5O_RS27620) or (O5O_RS26395 and O5O_RS27620).
- K+ [cytosol] → K+ [extracellular space]. Potassium uptake (EC 1.A.1.-.-), encoded by O5O_RS0104160.